Arginine and proline metabolism in Bacillus cereus Rock3 42
Subsystem of AGORA2 Bacillus cereus Rock3 42, a genome-scale metabolic model of Bacillus cereus Rock3 42, version 2.01. It holds 44 reactions and 74 genes.

reaction | equation | compartment | EC | gene rule | PMID
5DOAN: 5-deoxyadenosine nuclosidase | 5-Deoxyadenosine + Water => 5-deoxyribose + Adenine | cytosol | - | - | -
ACOCT: N-acetylornithine carbamoyltransferase | N(2)-acetyl-L-ornithine + Carbamoyl phosphate => N-Acetyl-L-citrulline + hydrogenphosphate | cytosol | 2.1.3.9 | BCERE0021_RS15870 or WP_000193029.1 or BCERE0021_RS17475 or WP_000019778.1 | -
ACOTA: acetylornithine transaminase | N(2)-acetyl-L-ornithine + 2-Oxoglutarate <=> 2-acetamido-5-oxopentanoate + L-glutamate | cytosol | 2.6.1.11 | 526985.3.595_7.peg | -
GLU5K: glutamate 5-kinase | ATP + L-glutamate => ADP + L-Glutamate 5-phosphate | cytosol | 2.7.2.11 | 526985.3.4931.peg | -
ORNTAC: ornithine transacetylase | N(2)-acetyl-L-ornithine + L-glutamate <=> N-acetyl-L-glutamate(2-) + Ornithine | cytosol | 2.3.1.35 | 526985.3.4156_17.peg | -
ACGK: acetylglutamate kinase | N-acetyl-L-glutamate(2-) + ATP => N-acetyl-L-gamma-glutamyl phosphate(3-) + ADP | cytosol | 2.7.2.8 | 526985.3.596_19_1.peg | -
ARGAMDTR: L-Arginine:glycine amidinotransferase | 4-Aminobutanoate + L-arginine <=> 4-Guanidinobutanoate + Ornithine | cytosol | - | BCERE0021_RS02985 or BCERE0021_RS15860 or WP_000667661.1 or WP_000667676.1 | -
4GBTAH: 4-Guanidinobutanoate amidinohydrolase | 4-Guanidinobutanoate + Water <=> 4-Aminobutanoate + Urea | cytosol | - | BCERE0021_RS21875 | -
ORNCD: ornithine cyclodeaminase | Ornithine => Ammonium + L-proline | cytosol | 4.3.1.12 | 526985.3.2660.peg | -
P5CRyr: L-ProlineNADP+ 5-oxidoreductase | Nicotinamide adenine dinucleotide phosphate + L-proline <=> 1-Pyrroline-5-carboxylate + 2 proton + Nicotinamide adenine dinucleotide phosphate - reduced | cytosol | 1.5.1.2 | (WP_000360710.1 or BCERE0021_RS01000 or BCERE0021_RS14185 or WP_000956234.1) or BCERE0021_RS20910 | -
PAOOX: L-Proline,2-oxoglutarate:oxygen oxidoreductase (4-hydroxylating) | 2-Oxoglutarate + O2 + L-proline => trans-4-hydroxy-L-proline + Carbon dioxide + Succinate | cytosol | 1.14.11.2 | BCERE0021_RS20460 | -
4HPROI: trans-4-Hydroxy-L-proline 2-epimerase | trans-4-hydroxy-L-proline <=> cis-4-Hydroxy-D-proline | cytosol | 5.1.1.8 | BCERE0021_RS13430 | -
4HPROOX: cis-4-Hydroxy-D-proline:oxygen oxidoreductase (deaminating) | cis-4-Hydroxy-D-proline + O2 => 1-Pyrroline-4-hydroxy-2-carboxylate + Hydrogen peroxide + proton | cytosol | 1.4.3.3 | BCERE0021_RS13425 | -
1P4H2CBXLAH: 1-Pyrroline-4-hydroxy-2-carboxylate aminohydrolase (decyclizing) | 1-Pyrroline-4-hydroxy-2-carboxylate + Water + proton <=> 2,5-Dioxopentanoate + Ammonium | cytosol | 3.5.4.22 | BCERE0021_RS13440 or (BCERE0021_RS20160 or BCERE0021_RS15930) | -
PROD3: Proline dehydrogenase (trans-4-Hydroxy-L-proline) | trans-4-hydroxy-L-proline + Flavin adenine dinucleotide oxidized <=> L-1-Pyrroline-3-hydroxy-5-carboxylate + Flavin adenine dinucleotide reduced + proton | cytosol | 1.5.99.8 | BCERE0021_RS24235 | -
PRO1x: L-ProlineNAD+ 5-Oxidoreductase | Nicotinamide adenine dinucleotide + L-proline => 1-Pyrroline-5-carboxylate + 2 proton + Nicotinamide adenine dinucleotide - reduced | cytosol | 1.5.1.2, 1.5.99.8 | BCERE0021_RS01000 or WP_000360710.1 or WP_000956234.1 or BCERE0021_RS14185 | -
PROD2: Proline Dehydrogenase | Flavin adenine dinucleotide oxidized + L-proline => 1-Pyrroline-5-carboxylate + Flavin adenine dinucleotide reduced + proton | cytosol | 1.5.-.-, 1.5.99.8 | BCERE0021_RS24235 | -
PROLR: proline racemase | L-proline <=> D-proline | cytosol | 5.1.1.4 | (WP_002051129.1 or WP_001025580.1) or BCERE0021_RS13430 | -
ORNTA: ornithine transaminase | 2-Oxoglutarate + Ornithine => L-Glutamate 5-semialdehyde + L-glutamate | cytosol | 2.6.1.13 | BCERE0021_RS05525 or WP_000616650.1 | -
ADMDC: Adenosylmethionine Decarboxylase | S-Adenosyl-L-methionine + proton => S-Adenosylmethioninamine + Carbon dioxide | cytosol | 4.1.1.50 | BCERE0021_RS25480 or BCERE0021_RS22045 | -
ALPHNH: allophanate hydrolase | Allophanate + Water + 3 proton => 2 Carbon dioxide + 2 Ammonium | cytosol | 3.5.1.54 | BCERE0021_RS14670 and BCERE0021_RS14665 | -
AMID: amidase | 4-Guanidinobutanamide + Water => 4-Guanidinobutanoate + Ammonium | cytosol | 3.5.1.4 | BCERE0021_RS19400 | -
AMID2: amidase | Water + 2-Phenylacetamide => Ammonium + phenylacetate | cytosol | 3.5.1.4 | BCERE0021_RS19400 | -
AMID4: amidase | Acetamide + Water => Acetate + Ammonium | cytosol | 3.5.1.4 | BCERE0021_RS19400 | -
AMID5: amidase | Acrylamide + Water => acrylate + Ammonium | cytosol | 3.5.1.4 | BCERE0021_RS19400 | -
ARGDC: arginine decarboxylase | L-arginine + proton => agmatinium(2+) + Carbon dioxide | cytosol | 4.1.1.19 | WP_001075275.1 or WP_000084880.1 or BCERE0021_RS18945 | -
AGMT: agmatinase | agmatinium(2+) + Water => Putrescine + Urea | cytosol | 3.5.3.11 | WP_001209826.1 or BCERE0021_RS26255 | -
PSCNABT: Spermidine:putrescine 4-aminobutyltransferase | Putrescine + Spermidine <=> trimethylenediaminium + Homospermidine | cytosol | - | (BCERE0021_RS20560 or WP_000103883.1) or WP_000504765.1 | -
PTRCABT: Putrescine:putrescine 4-aminobutyltransferase (ammonia-forming) | 2 Putrescine <=> Homospermidine + Ammonium | cytosol | - | BCERE0021_RS20560 or WP_000103883.1 | -
CRTNIH: Creatinine iminohydrolase | creatinine + Water + proton <=> N-Methylhydantoin + Ammonium | cytosol | - | BCERE0021_RS15935 or BCERE0021_RS20150 | -
EHGLAT: L-Erythro-4-Hydroxyglutamate:2-Oxoglutarate Aminotransferase | 2-Oxoglutarate + erythro-4-hydroxy-L-glutamate(1-) => 4-hydroxy-2-oxoglutarate(2-) + L-glutamate | cytosol | 2.6.1.1 | BCERE0021_RS17940 or WP_000761555.1 or BCERE0021_RS14480 or BCERE0021_RS07505 or BCERE0021_RS09435 | -
GGGABADr: gamma-glutamyl-gamma aminobutyric acid dehydrogenase | gamma-glutamyl-gamma-butyraldehyde + Water + Nicotinamide adenine dinucleotide phosphate <=> gamma-glutamyl-gamma aminobutyric acid + 2 proton + Nicotinamide adenine dinucleotide phosphate - reduced | cytosol | 1.2.1.- | BCERE0021_RS18210 or WP_001290628.1 or WP_000414849.1 or BCERE0021_RS11380 | -
GGGABAH: gamma-glutamyl-gamma-aminobutyric acid hydrolase | gamma-glutamyl-gamma aminobutyric acid + Water => 4-Aminobutanoate + L-glutamate | cytosol | 3.5.1.94 | WP_033669258.1 | -
GGGABARr: Gamma-glutamyl-gamma aminobutyric acid dehydrogenase, NAD | gamma-glutamyl-gamma-butyraldehyde + Water + Nicotinamide adenine dinucleotide <=> gamma-glutamyl-gamma aminobutyric acid + 2 proton + Nicotinamide adenine dinucleotide - reduced | cytosol | 1.2.1.- | BCERE0021_RS18210 or WP_000414849.1 or BCERE0021_RS11380 or WP_001290628.1 | -
GSPMDS: Glutathionylspermidine synthetase | ATP + Reduced glutathione + Spermidine => ADP + Glutathionylspermidine + proton + hydrogenphosphate | cytosol | 6.3.1.8 | WP_000287852.1 | -
MBPAOMT: S-Adenosyl-L-methionine:[myelin-basic-protein]-arginine N-omega methyltransferase | S-Adenosyl-L-methionine + [Myeline basic protein] L-arginine <=> S-Adenosyl-L-homocysteine + proton + [Myeline basic protein] N(omega)-methyl-L-arginine | cytosol | - | WP_000649731.1 | -
MTAN: methylthioadenosine nucleosidase | 5-Methylthioadenosine + Water => 5-Methylthio-D-ribose + Adenine | cytosol | 3.2.2.16 | (BCERE0021_RS13685 or WP_000218298.1 or BCERE0021_RS21285 or WP_000859252.1 or BCERE0021_RS12135 or BCERE0021_RS13690) and (BCERE0021_RS21285 or BCERE0021_RS13685 or BCERE0021_RS13690 or BCERE0021_RS12135) | -
MTRK: 5-methylthioribose kinase | 5-Methylthio-D-ribose + ATP => 5-Methylthio-5-deoxy-D-ribose 1-phosphate + ADP + proton | cytosol | 2.7.1.100 | (BCERE0021_RS01860 or BCERE0021_RS19405) or (WP_000542718.1 or WP_000033240.1) | -
MTRI: 5-Methylthioribose-1-Phosphate Isomerase | 5-Methylthio-5-deoxy-D-ribose 1-phosphate <=> 5-Methylthio-5-deoxy-D-ribulose 1-phosphate | cytosol | 5.3.1.23 | BCERE0021_RS19410 or BCERE0021_RS01855 | -
MDRPD: 5-Methylthio-5-Deoxy-D-Ribulose 1-Phosphate Dehydratase | 5-Methylthio-5-deoxy-D-ribulose 1-phosphate => 2,3-diketo-5-methylthio-1-phosphopentane + Water | cytosol | 4.2.1.109 | BCERE0021_RS19640 | -
NOS1: Nitric Oxide Synthase (Intermediate Forming) | L-arginine + proton + Nicotinamide adenine dinucleotide phosphate - reduced + O2 => Water + Nicotinamide adenine dinucleotide phosphate + N-(omega)-Hydroxyarginine | cytosol | 1.14.13.39 | WP_000047610.1 or BCERE0021_RS26620 | -
NWHARGOX: N-(omega)-Hydroxyarginine,NADPH:oxygen oxidoreductase (nitric-oxide-forming) | Nicotinamide adenine dinucleotide phosphate - reduced + 2 N-(omega)-Hydroxyarginine + 2 O2 => 2 L-citrulline + 2 Water + proton + Nicotinamide adenine dinucleotide phosphate + 2 Nitric oxide | cytosol | 1.14.13.165 | BCERE0021_RS26620 or WP_000047610.1 | -
SPMDAT1: Spermidine acetyltransferase | Acetyl-CoA + Spermidine => N(1)-acetylspermidinium(2+) + Coenzyme A + proton | cytosol | 2.3.1.57 | WP_000076826.1 or BCERE0021_RS24915 | -
SPMDAT2: Spermidine acetyltransferase (N8) | Acetyl-CoA + Spermidine => Coenzyme A + proton + N(8)-acetylspermidinium(2+) | cytosol | 2.3.1.57, 2.6.1.29 | WP_000076826.1 or BCERE0021_RS24915 | -

Genes: BCERE0021_RS13440, BCERE0021_RS20160, BCERE0021_RS15930, BCERE0021_RS21875, BCERE0021_RS13430, BCERE0021_RS13425, 526985.3.596_19_1.peg, BCERE0021_RS15870, WP_000193029.1, BCERE0021_RS17475, WP_000019778.1, 526985.3.595_7.peg, BCERE0021_RS25480, BCERE0021_RS22045, WP_001209826.1, BCERE0021_RS26255, BCERE0021_RS14670, BCERE0021_RS14665, BCERE0021_RS19400, BCERE0021_RS02985, BCERE0021_RS15860, WP_000667661.1, WP_000667676.1, WP_001075275.1, WP_000084880.1, BCERE0021_RS18945, BCERE0021_RS15935, BCERE0021_RS20150, BCERE0021_RS17940, WP_000761555.1, BCERE0021_RS14480, BCERE0021_RS07505, BCERE0021_RS09435, BCERE0021_RS18210, WP_001290628.1, WP_000414849.1, BCERE0021_RS11380, WP_033669258.1, 526985.3.4931.peg, WP_000287852.1, WP_000649731.1, BCERE0021_RS19640, BCERE0021_RS13685, WP_000218298.1, BCERE0021_RS21285, WP_000859252.1, BCERE0021_RS12135, BCERE0021_RS13690, BCERE0021_RS19410, BCERE0021_RS01855, BCERE0021_RS01860, BCERE0021_RS19405, WP_000542718.1, WP_000033240.1, WP_000047610.1, BCERE0021_RS26620, 526985.3.2660.peg, BCERE0021_RS05525, WP_000616650.1, 526985.3.4156_17.peg, WP_000360710.1, BCERE0021_RS01000, BCERE0021_RS14185, WP_000956234.1, BCERE0021_RS20910, BCERE0021_RS20460, BCERE0021_RS24235, WP_002051129.1, WP_001025580.1, BCERE0021_RS20560, WP_000103883.1, WP_000504765.1, WP_000076826.1, BCERE0021_RS24915